KBase model GCF_000014505.1: Transport
Organism: Pediococcus pentosaceus ATCC 25745
57 reactions and 34 genes.
The model file names no subsystems; reactions are grouped by the subsystem or pathway that their identifiers have in BiGG, VMH, KEGG or MetaCyc, so a group may be only a fragment of its pathway.

- H2O [cytosol] + ATP [cytosol] + L-methionine R-oxide [extracellular space] => ADP [cytosol] + Phosphate [cytosol] + H+ [cytosol] + L-methionine R-oxide [cytosol]. L-methionine R-oxide transport via ABC system, encoded by PEPE_RS06345 and PEPE_RS06350.
- H2O [cytosol] + ATP [cytosol] + Pb [cytosol] => ADP [cytosol] + Phosphate [cytosol] + H+ [cytosol] + Pb [extracellular space]. Lead (Pb+2) ABC transporter, encoded by PEPE_RS08000 and PEPE_RS02030 and PEPE_RS00445.
- Glycine [extracellular space] + H+ [extracellular space] <=> Glycine [cytosol] + H+ [cytosol]. glycine transport in/out via proton symport (EC 2.A.3.1.-), encoded by PEPE_RS07970 or PEPE_RS05950.
- H2O [cytosol] + ATP [cytosol] + L-alanylglycine [extracellular space] => ADP [cytosol] + Phosphate [cytosol] + H+ [cytosol] + L-alanylglycine [cytosol]. oligopeptide-transporting ATPase (EC 3.6.3.23, 3.A.1.5.-), encoded by PEPE_RS01975 or PEPE_RS01965 or PEPE_RS01970 or (PEPE_RS07695 and PEPE_RS01955).
- H2O [cytosol] + ATP [cytosol] + ala-L-Thr-L [extracellular space] => ADP [cytosol] + Phosphate [cytosol] + H+ [cytosol] + ala-L-Thr-L [cytosol]. Dipeptide transport via ABC system (ala-thr) (EC 3.A.1.5.-), encoded by PEPE_RS01975 or PEPE_RS01965 or PEPE_RS01970 or (PEPE_RS07695 and PEPE_RS01955).
- H2O [cytosol] + ATP [cytosol] + ala-L-glu-L [extracellular space] => ADP [cytosol] + Phosphate [cytosol] + H+ [cytosol] + ala-L-glu-L [cytosol]. Dipeptide transport via ABC system (ala-glu) (EC 3.A.1.5.-), encoded by PEPE_RS01975 or PEPE_RS01965 or PEPE_RS01970 or (PEPE_RS07695 and PEPE_RS01955).
- Phosphoenolpyruvate [cytosol] + Salicin [extracellular space] <=> Pyruvate [cytosol] + Salicin-6P [cytosol]. salicin transport via PEP:Pyr PTS, encoded by PEPE_RS00395 and ptsP [PEPE_RS02980].
- H2O [cytosol] + ATP [cytosol] + Cys-Gly [extracellular space] => ADP [cytosol] + Phosphate [cytosol] + H+ [cytosol] + Cys-Gly [cytosol]. oligopeptide-transporting ATPase (EC 3.6.3.23, 3.A.1.5.-), encoded by PEPE_RS01975 or PEPE_RS01965 or PEPE_RS01970 or (PEPE_RS07695 and PEPE_RS01955).
- H2O [cytosol] + ATP [cytosol] + Ni2+ [extracellular space] => ADP [cytosol] + Phosphate [cytosol] + H+ [cytosol] + Ni2+ [cytosol]. nickel transport via ABC system (EC 3.6.3.24, 7.2.2.i), encoded by PEPE_RS08235.
- H2O [cytosol] + ATP [cytosol] + Gly-Met [extracellular space] => ADP [cytosol] + Phosphate [cytosol] + H+ [cytosol] + Gly-Met [cytosol]. oligopeptide-transporting ATPase (EC 3.6.3.23, 3.A.1.5.-), encoded by PEPE_RS01975 or PEPE_RS01965 or PEPE_RS01970 or (PEPE_RS07695 and PEPE_RS01955).
- H2O [cytosol] + ATP [cytosol] + Choline sulfate [extracellular space] => ADP [cytosol] + Phosphate [cytosol] + H+ [cytosol] + Choline sulfate [cytosol]. Choline ABC transport, encoded by PEPE_RS08035 and PEPE_RS08045 and PEPE_RS08050 and PEPE_RS08040.
- H2O [cytosol] + ATP [cytosol] + ala-L-asp-L [extracellular space] => ADP [cytosol] + Phosphate [cytosol] + H+ [cytosol] + ala-L-asp-L [cytosol]. oligopeptide-transporting ATPase (EC 3.6.3.23, 3.A.1.5.-), encoded by PEPE_RS01975 or PEPE_RS01965 or PEPE_RS01970 or (PEPE_RS07695 and PEPE_RS01955).
- H2O [cytosol] + ATP [cytosol] + Gly-Phe [extracellular space] => ADP [cytosol] + Phosphate [cytosol] + H+ [cytosol] + Gly-Phe [cytosol]. Gly-Phe ABC transporters (EC 3.A.1.5.-), encoded by PEPE_RS01975 or PEPE_RS01965 or PEPE_RS01970 or (PEPE_RS07695 and PEPE_RS01955).
- H+ [extracellular space] + D-Serine [extracellular space] <=> H+ [cytosol] + D-Serine [cytosol]. D-serine transport via proton symport (EC 2.A.3.1.-), encoded by PEPE_RS05950.
- L-Serine [extracellular space] + H+ [extracellular space] <=> L-Serine [cytosol] + H+ [cytosol]. SERt2 (EC 2.A.42.-.-), encoded by PEPE_RS05950.
- H2O [cytosol] + ATP [cytosol] + Gly-Cys [extracellular space] => ADP [cytosol] + Phosphate [cytosol] + H+ [cytosol] + Gly-Cys [cytosol]. Gly-Cys ABC transporters (EC 3.A.1.5.-), encoded by PEPE_RS01975 or PEPE_RS01965 or PEPE_RS01970 or (PEPE_RS07695 and PEPE_RS01955).
- H+ [extracellular space] + XAN [extracellular space] <=> H+ [cytosol] + XAN [cytosol]. Xanthine ion-coupled transport (EC 2.A.40.-.-), encoded by PEPE_RS07045 and PEPE_RS08920.
- H2O [cytosol] + ATP [cytosol] + Gly-Gln [extracellular space] => ADP [cytosol] + Phosphate [cytosol] + H+ [cytosol] + Gly-Gln [cytosol]. oligopeptide-transporting ATPase (EC 3.6.3.23, 3.A.1.5.-), encoded by PEPE_RS01975 or PEPE_RS01965 or PEPE_RS01970 or (PEPE_RS07695 and PEPE_RS01955).
- H+ [extracellular space] + Allantoin [extracellular space] <=> H+ [cytosol] + Allantoin [cytosol]. allantoin transport in via proton symport, encoded by PEPE_RS01185.
- H+ [extracellular space] + Riboflavin [extracellular space] <=> H+ [cytosol] + Riboflavin [cytosol]. riboflavin transport in via proton symport, encoded by PEPE_RS07740.
- H+ [extracellular space] + D-Alanine [extracellular space] <=> H+ [cytosol] + D-Alanine [cytosol]. D-alanine transport via proton symport (EC 2.A.3.1.-), encoded by PEPE_RS05950 or PEPE_RS05950.
- H+ [extracellular space] + Cytosine [extracellular space] <=> H+ [cytosol] + Cytosine [cytosol]. cytosine transport in via proton symport, encoded by PEPE_RS01185.
- L-Malate [extracellular space] + Na+ [extracellular space] <=> L-Malate [cytosol] + Na+ [cytosol]. Na+/malate symporter, encoded by PEPE_RS01040.
- H+ [extracellular space] + L-Malate [extracellular space] <=> H+ [cytosol] + L-Malate [cytosol]. Maltose permease MAL31 (EC 2.A.56.-.-), encoded by PEPE_RS01040.
- H+ [extracellular space] + Thiamin [extracellular space] <=> H+ [cytosol] + Thiamin [cytosol]. Thiamine transporter, encoded by PEPE_RS01185.
- H2O [cytosol] + ATP [cytosol] + Thyminose [extracellular space] => ADP [cytosol] + Phosphate [cytosol] + H+ [cytosol] + Thyminose [cytosol]. monosaccharide-transporting ATPase (EC 3.6.3.17), encoded by rbsD [PEPE_RS08245].
- H2O [cytosol] + ATP [cytosol] + Gly-Tyr [extracellular space] => ADP [cytosol] + Phosphate [cytosol] + H+ [cytosol] + Gly-Tyr [cytosol]. Gly-Try ABC transporters (EC 3.A.1.5.-), encoded by PEPE_RS01975 or PEPE_RS01965 or PEPE_RS01970 or (PEPE_RS07695 and PEPE_RS01955).
- H+ [cytosol] + Na+ [extracellular space] <=> H+ [extracellular space] + Na+ [cytosol]. Proton sodium antiport, encoded by (PEPE_RS01800 and PEPE_RS08795) or (PEPE_RS01800 and PEPE_RS08795).
- H+ [extracellular space] + BET [extracellular space] <=> H+ [cytosol] + BET [cytosol]. Glycine betaine transport via proton symport, reversible (EC 2.A.1.6.-), encoded by PEPE_RS07970.
- Co2+ [cytosol] <=> Co2+ [extracellular space]. cobalt transport in/out via permease (no H+), encoded by PEPE_RS01835.
- H2O [cytosol] + ATP [cytosol] + L-Methionine S-oxide [extracellular space] => ADP [cytosol] + Phosphate [cytosol] + H+ [cytosol] + L-Methionine S-oxide [cytosol]. L-methionine S-oxide transport via ABC system, encoded by PEPE_RS06350 and PEPE_RS06345.
- 2-Oxoglutarate [extracellular space] + H+ [extracellular space] <=> 2-Oxoglutarate [cytosol] + H+ [cytosol]. Transport of a-ketoglutarate, extracellular (EC 2.A.1.6.-), encoded by PEPE_RS01040.
- H2O [cytosol] + ATP [cytosol] + Ala-Leu [extracellular space] => ADP [cytosol] + Phosphate [cytosol] + H+ [cytosol] + Ala-Leu [cytosol]. oligopeptide-transporting ATPase (EC 3.6.3.23, 3.A.1.5.-), encoded by PEPE_RS01975 or PEPE_RS01965 or PEPE_RS01970 or (PEPE_RS07695 and PEPE_RS01955).
- H2O [cytosol] + ATP [cytosol] + gly-asp-L [extracellular space] => ADP [cytosol] + Phosphate [cytosol] + H+ [cytosol] + gly-asp-L [cytosol]. oligopeptide-transporting ATPase (EC 3.6.3.23), encoded by PEPE_RS01975 or PEPE_RS01965 or PEPE_RS01970 or (PEPE_RS07695 and PEPE_RS01955).
- H+ [extracellular space] + HYXN [extracellular space] <=> H+ [cytosol] + HYXN [cytosol]. Hypoxanthine ion-coupled transport, encoded by PEPE_RS01495 and PEPE_RS01885.
- H2O [cytosol] + ATP [cytosol] + gly-pro-L [extracellular space] => ADP [cytosol] + Phosphate [cytosol] + H+ [cytosol] + gly-pro-L [cytosol]. Dipeptide transport via ABC system (gly-pro-L) (EC 3.A.1.5.-), encoded by PEPE_RS01975 or PEPE_RS01965 or PEPE_RS01970 or (PEPE_RS07695 and PEPE_RS01955).
- H2O [cytosol] + ATP [cytosol] + D-Ribose [cytosol] => ADP [cytosol] + Phosphate [cytosol] + H+ [cytosol] + D-Ribose [extracellular space]. D-ribose transport out via ABC system (EC 3.A.1.2.-), encoded by rbsD [PEPE_RS08245].
- H2O [cytosol] + ATP [cytosol] + Gly-Leu [extracellular space] => ADP [cytosol] + Phosphate [cytosol] + H+ [cytosol] + Gly-Leu [cytosol]. Gly-Leu ABC transporters (EC 3.A.1.5.-), encoded by PEPE_RS01975 or PEPE_RS01965 or PEPE_RS01970 or (PEPE_RS07695 and PEPE_RS01955).
- H2O [cytosol] + ATP [cytosol] + BIOT [extracellular space] => ADP [cytosol] + Phosphate [cytosol] + H+ [cytosol] + BIOT [cytosol]. Biotin ABC transporter, encoded by PEPE_RS07735 and PEPE_RS07960.
- O2 [extracellular space] <=> O2 [cytosol]. O2 transport via diffusion, no gene assigned.
- H+ [extracellular space] + Choline [extracellular space] <=> H+ [cytosol] + Choline [cytosol]. choline transport via proton symport, encoded by PEPE_RS07970.
- H2O [cytosol] + ATP [cytosol] + gly-glu-L [extracellular space] => ADP [cytosol] + Phosphate [cytosol] + H+ [cytosol] + gly-glu-L [cytosol]. Dipeptide transport via ABC system (gly-glu), encoded by PEPE_RS01975 or PEPE_RS01965 or PEPE_RS01970 or (PEPE_RS07695 and PEPE_RS01955).
- H2O [cytosol] + ATP [cytosol] + Ala-Gln [extracellular space] => ADP [cytosol] + Phosphate [cytosol] + H+ [cytosol] + Ala-Gln [cytosol]. oligopeptide-transporting ATPase (EC 3.6.3.23, 3.A.1.5.-), encoded by PEPE_RS01975 or PEPE_RS01965 or PEPE_RS01970 or (PEPE_RS07695 and PEPE_RS01955).
- H+ [extracellular space] + Uracil [extracellular space] <=> H+ [cytosol] + Uracil [cytosol]. Uracil permease (EC 2.A.40.-.-), encoded by PEPE_RS01185 or PEPE_RS05430.
- H2O [cytosol] + ATP [cytosol] + met-L-ala-L [extracellular space] => ADP [cytosol] + Phosphate [cytosol] + H+ [cytosol] + met-L-ala-L [cytosol]. Dipeptide transport via ABC system (met-ala) (EC 3.A.1.5.-), encoded by PEPE_RS01975 or PEPE_RS01965 or PEPE_RS01970 or (PEPE_RS07695 and PEPE_RS01955).
- H2O [cytosol] + ATP [cytosol] + gly-asn-L [extracellular space] => ADP [cytosol] + Phosphate [cytosol] + H+ [cytosol] + gly-asn-L [cytosol]. Dipeptide transport via ABC system (gly-asn) (EC 3.A.1.5.-), encoded by PEPE_RS01975 or PEPE_RS01965 or PEPE_RS01970 or (PEPE_RS07695 and PEPE_RS01955).
- H2O [cytosol] + ATP [cytosol] + Ala-His [extracellular space] => ADP [cytosol] + Phosphate [cytosol] + H+ [cytosol] + Ala-His [cytosol]. oligopeptide-transporting ATPase (EC 3.6.3.23, 3.A.1.5.-), encoded by PEPE_RS01975 or PEPE_RS01965 or PEPE_RS01970 or (PEPE_RS07695 and PEPE_RS01955).
- CO2 [extracellular space] <=> CO2 [cytosol]. CO2 transporter via diffusion, no gene assigned.
- Cl- [extracellular space] => Cl- [cytosol]. chlorideion transport out via diffusion, no gene assigned.
- NH3 [extracellular space] => NH3 [cytosol]. Ammonia transport via diffusion, no gene assigned.
- Sulfate [extracellular space] + H+ [extracellular space] => Sulfate [cytosol] + H+ [cytosol]. sulfate transport in via proton symport (EC 2.A.53.-.-), no gene assigned.
- H2O [cytosol] + ATP [cytosol] + Cu2+ [extracellular space] => ADP [cytosol] + Phosphate [cytosol] + Cu2+ [cytosol] + H+ [cytosol]. Copper transport via ABC system, encoded by PEPE_RS00445 and PEPE_RS02030 and PEPE_RS08000.
- H2O [cytosol] + ATP [cytosol] + Cu2+ [cytosol] => ADP [cytosol] + Phosphate [cytosol] + Cu2+ [extracellular space] + H+ [cytosol]. Copper-transporting ATPase (EC 3.6.3.-, 3.6.3.4, 3.A.3.-.-), encoded by PEPE_RS00445 and PEPE_RS02030 and PEPE_RS08000.
- H2O [cytosol] + ATP [cytosol] + Mg [extracellular space] => ADP [cytosol] + Phosphate [cytosol] + H+ [cytosol] + Mg [cytosol]. Mg2+-importing ATPase (EC 3.6.3.2, 7.2.2.m), no gene assigned.
- Mg [cytosol] <=> Mg [extracellular space]. magnesium transport in/out via permease (no H+) (EC 1.A.35.-.-), encoded by PEPE_RS01835.
- L-Proline [cytosol] <=> L-Proline [extracellular space]. EX_pro_L_e, encoded by PEPE_RS07320.
- H+ [extracellular space] + L-Proline [extracellular space] <=> H+ [cytosol] + L-Proline [cytosol]. L-proline transport in via proton symport, encoded by PEPE_RS07320.